One subsystem of AGORA2 Klebsiella pneumoniae subsp pneumoniae KPNIH11, a genome-scale metabolic model of Klebsiella pneumoniae subsp pneumoniae KPNIH11, version 2.01: 61 reactions and 54 genes.
Reactions are grouped by the subsystem they have in other AGORA2 strains.

- 2 Atrazine + O2 <=> 2 Acetone + 2 Deisopropylatrazine in the cytoplasm. Atrazine: acetone transferase, encoded by WP_004151219.1.
- 2 Deethylatrazine + O2 <=> 2 Acetone + 2 Deisopropyldeethylatrazine in the cytoplasm. Deethylatrazine monooxygenase, encoded by WP_004151219.1.
- 2 Deisopropylatrazine + O2 <=> 2 Acetaldehyde + 2 Deisopropyldeethylatrazine in the cytoplasm. Deisopropylatrazine monooxygenase, encoded by WP_004151219.1.
- 2 Atrazine + O2 <=> 2 Acetaldehyde + 2 Deethylatrazine in the cytoplasm. Atrazine: Deethylatrazine methyltransferase, encoded by WP_004151219.1.
- Fluoroacetaldehyde + L-threonine <=> 4-Fluoro-L-threonine + Acetaldehyde in the cytoplasm. fluoroacetaldehyde:L-threonine aldehydetransferase, encoded by WP_004149616.1.
- Aldophosphamide + H+ + NADH <=> Alcophosphamide + NAD+ in the cytoplasm. alcophosphamide:NAD+ oxidoreductase, encoded by WP_002901714.1 or WP_002886990.1 or WP_004151585.1 or WP_002901258.1 or KPNIH11_RS02940 or KPNIH11_RS16070 or WP_004151427.1 or WP_004151164.1 or WP_002904422.1 or KPNIH11_RS07790 or KPNIH11_RS15000 or KPNIH11_RS0128800 or KPNIH11_RS13920 or KPNIH11_RS18090.
- H2O + NAD+ + o-Formylbenzoic acid <=> 2 H+ + NADH + Phthalate in the cytoplasm. 2-carboxybenzaldehyde dehydrogenase, encoded by WP_002920570.1 or WP_002913227.1 or KPNIH11_RS18430.
- Cyclohexylamine + H2O + O2 => Cyclohexanone + Hydrogen peroxide + Ammonium in the cytoplasm. Cyclohexylamine:oxygen oxidoreductase (deaminating), encoded by WP_002914076.1 or KPNIH11_RS08505 or WP_004152217.1.
- (1-Hydroxycyclohexan-1-yl)acetyl-CoA <=> Acetyl-CoA + Cyclohexanone + H+ in the cytoplasm. (1-Hydroxycyclohexan-1-yl)acetyl-CoA cyclohexanone-lyase, encoded by WP_004151836.1 or KPNIH11_RS15415.
- Cyclohexane + H+ + NADH + O2 => Cyclohexanol + H2O + NAD+ in the cytoplasm. Cyclohexane Reductase (NADH), encoded by WP_004151219.1.
- H+ + Monochlorobenzene + NADH + O2 => 3-Chloro-cis-1,2-dihydroxycyclohexa-3,5-diene + NAD+ in the cytoplasm. Chlorobenzene Reductase, encoded by KPNIH11_RS20680.
- cis-3-Chloro-2-propene-1-ol + NAD+ <=> cis-3-Chloroallyl aldehyde + H+ + NADH in the cytoplasm. cis-3-Chloro-2-propene-1-ol:NAD+ oxidoreductase, encoded by WP_004151585.1 or WP_002886990.1 or WP_002901714.1 or KPNIH11_RS02940 or WP_002901258.1 or WP_004151164.1 or WP_004151427.1 or KPNIH11_RS16070 or KPNIH11_RS18090 or KPNIH11_RS13920 or KPNIH11_RS0128800 or KPNIH11_RS15000 or WP_002904422.1 or KPNIH11_RS07790.
- Cephalosporin C + H2O <=> Acetate + Deacetylcephalosporin C + H+ in the cytoplasm. Cephalosporin-C acetylhdrolase, encoded by WP_002883417.1.
- Carbazole + H+ + NADH + O2 => 2-Aminobiphenyl-2,3-diol + NAD+ in the cytoplasm. 9H-carbazole,NADH:oxygen oxidoreductase (2,3-hydroxylating), encoded by KPNIH11_RS20680.
- Dibenzo-p-dioxin + NADH + O2 => NAD+ + 2,2,3-Trihydroxydiphenylether in the cytoplasm. Dibenzo-p-dioxin Reductase, encoded by KPNIH11_RS20680.
- 3,4-Dichloroaniline + Malonyl-CoA <=> N-(3,4-Dichlorophenyl)-malonamate + CoA in the cytoplasm. Malonyl-CoA:3,4-dichloroaniline N-malonyltransferase, encoded by KPNIH11_RS13770 or WP_002906551.1.
- 1,4-Dichlorobenzene + H+ + NADH + O2 => 3,6-Dichloro-cis-1,2-dihydroxycyclohexa-3,5-diene + NAD+ in the cytoplasm. 1,4-Dichlorobenzene Reductase, encoded by KPNIH11_RS20680.
- Dichloromethane + H2O <=> 2 Hydrochloric Acid + formaldehyde in the cytoplasm. Dichloromethane chloride-lyase (chloride-hydrolysing), encoded by KPNIH11_RS13090 or KPNIH11_RS06700 or WP_002883383.1.
- formaldehyde + Mycothiol + NAD+ <=> H+ + NADH + S-Formylmycothiol in the cytoplasm. formaldehyde:NAD+ oxidoreductase (mycothiol-formylating), encoded by KPNIH11_RS18430 or WP_002920570.1 or WP_002913227.1.
- 5,6-Dihydro-5-fluorouracil + H2O <=> alpha-Fluoro-beta-ureidopropionic acid + H+ in the cytoplasm. 5,6-dihydro-5-fluorouracil amidohydrolase, encoded by KPNIH11_RS16225 or KPNIH11_RS00335 or KPNIH11_RS26955 or KPNIH11_RS03705.
- Dibenzofuran + H+ + NADH + O2 => NAD+ + 2,2,3-Trihydroxybiphenyl in the cytoplasm. Dibenzofuran Reductase, encoded by KPNIH11_RS20680.
- 5-Deoxy-5-fluorocytidine + H2O + H+ <=> 5-Deoxy-5-fluorouridine + Ammonium in the cytoplasm. 5-deoxy-5-fluorocytidine aminohydrolase, encoded by KPNIH11_RS24060.
- 2,5-Dioxopiperazine + H2O <=> Glycylglycine in the cytoplasm. 2,5-Dioxopiperazine amidohydrolase, encoded by WP_002904788.1.
- Ethylbenzene + H+ + NADH + O2 => cis-1,2-Dihydro-3-ethylcatechol + NAD+ in the cytoplasm. Ethylbenzene Reductase, encoded by KPNIH11_RS20680.
- Fluorobenzene + H+ + NADH + O2 => 1-Fluorocyclohexadiene-cis,cis-1,2-diol + NAD+ in the cytoplasm. Fluorobenzene Reductase: NADPH, encoded by KPNIH11_RS20680.
- Fluorobenzene + H+ + NADH + O2 => 4-Fluorocyclohexadiene-cis,cis-1,2-diol + NAD+ in the cytoplasm. Fluorobenzene Reductase: NADH, encoded by KPNIH11_RS20680.
- 4-Sulfobenzaldehyde + H2O + NAD+ <=> 4-Sulfobenzoate + 2 H+ + NADH in the cytoplasm. 4-formylbenzenesulfonate:NAD+ oxidoreductase, encoded by WP_004151217.1.
- 5-Fluorodeoxyuridine + ATP <=> 5-Fluorodeoxyuridine monophosphate + ADP in the cytoplasm. ATP:5-fluorodeoxyuridine 5-phosphotransferase, encoded by WP_002915158.1.
- Diphenylenemethane + H+ + NADH + O2 => Diphenylene carbinol + H2O + NAD+ in the cytoplasm. fluorene,NADH:oxygen oxidoreductase, encoded by KPNIH11_RS20680.
- 5-Fluorouracil + H+ + 5-Phospho-alpha-D-ribose 1-diphosphate <=> 5-Fluorouridine monophosphate + Diphosphate in the cytoplasm. 5-fluorouridine monophosphate:diphosphate phospho-alpha-D-ribosyl-transferase, encoded by WP_002913213.1 or KPNIH11_RS26555.
- ATP + Guanidinoethyl methyl phosphate <=> ADP + H+ + N-Phosphoguanidinoethyl methyl phosphate in the cytoplasm. ATP:guanidinoethyyl-methyl-phosphate phosphotransferase, encoded by KPNIH11_RS25935.
- 4-Hydroxybenzoylformate + H+ <=> 4-Hydroxybenzaldehyde (iJN746) + CO2 in the cytoplasm. 4-Hydroxybenzoylformate carboxy-lyase, encoded by KPNIH11_RS20690 or KPNIH11_RS10015.
- Chloral Hydrate + H+ + NADH => Trichloroethanol + H2O + NAD+ in the cytoplasm. Trichloroethanol:NAD+ Oxidoreductase (EC 1.1.1.1), encoded by KPNIH11_RS0128800 or KPNIH11_RS15000 or WP_002904422.1 or KPNIH11_RS07790 or KPNIH11_RS18090 or KPNIH11_RS13920 or WP_004151427.1 or KPNIH11_RS16070 or WP_004151164.1 or KPNIH11_RS02940 or WP_002901258.1 or WP_002886990.1 or WP_002901714.1 or WP_004151585.1.
- 2-Hydroxy-4-hydroxymethyl-benzaldehyde + H2O + NAD+ <=> 4-Hydroxymethylsalicylate + 2 H+ + NADH in the cytoplasm. 4-Hydroxymethylsalicylaldehyde: NAD+ Oxidoreductase, encoded by KPNIH11_RS18430 or WP_002913227.1 or WP_002920570.1.
- 1-Hydroxy-2-naphthaldehyde + H2O + NAD+ <=> 1-Hydroxy-2-naphthoate + 2 H+ + NADH in the cytoplasm. 1-Hydroxy-2-naphthaldehyde: NAD+ Oxidoreductase, encoded by KPNIH11_RS18430 or WP_002913227.1 or WP_002920570.1.
- 6-Oxo-2-hydroxycyclohexane-1-carboxyl-CoA + H2O <=> 3-Hydroxypimelyl-CoA + H+ in the cytoplasm. 2-hydroxy-6-oxocyclohexane-1-carbonyl-CoA hydrolase (decyclizing), encoded by KPNIH11_RS27095 or WP_004151123.1.
- 4-Hydroxy-5-phenyltetrahydro-1,3-oxazin-2-one + NAD+ <=> 5-Phenyl-1,3-oxazinane-2,4-dione + H+ + NADH in the cytoplasm. 4-hydroxy-5-phenyltetrahydro-1,3-oxazin-2-one:NAD+ oxidoreductase, encoded by KPNIH11_RS02940 or WP_002901258.1 or WP_004151585.1 or WP_002901714.1 or WP_002886990.1 or KPNIH11_RS13920 or KPNIH11_RS18090 or KPNIH11_RS15000 or WP_002904422.1 or KPNIH11_RS07790 or KPNIH11_RS0128800 or WP_004151164.1 or KPNIH11_RS16070 or WP_004151427.1.
- 3-Isopropylbut-3-enoyl-CoA + H2O <=> 3-Isopropylbut-3-enoic acid + CoA + 2 H+ in the cytoplasm. 3-Isopropylbut-3-enoyl-CoA thioesterase, encoded by KPNIH11_RS27095 or WP_004151123.1.
- H+ + NADH + O2 + p-Cumate => cis-2,3-Dihydroxy-2,3-dihydro-p-cumate + NAD+ in the cytoplasm. 4-isopropylbenzoate:oxygen 2,3-oxidoreductase, encoded by KPNIH11_RS20680.
- 2-Oxocyclohexane-1-carbonyl-CoA + H2O <=> 2 H+ + Pimeloyl-CoA in the cytoplasm. 2-Ketocyclohexane-1-carboxyl-CoA Hydrolase, encoded by KPNIH11_RS27095 or WP_004151123.1.
- ATP + Deoxy-5-methylcytidylate <=> 5-Methyldeoxycytidine diphosphate + ADP in the cytoplasm. ATP:5-methyldeoxycytidine-5-phosphate phosphotransferase, encoded by WP_002889306.1.
- H2O + 2-Hydroxy-3-methylbenzaldehyde + NAD+ <=> 3-Methylsalicylate + 2 H+ + NADH in the cytoplasm. 3-Methylsalicylaldehyde: NAD+ Oxidoreductase, encoded by KPNIH11_RS18430 or WP_002913227.1 or WP_002920570.1.
- H+ + NADPH + Narbomycin + O2 => H2O + NADP+ + Pikromycin in the cytoplasm. narbomycin,reduced ferredoxin:oxygen oxidoreductase (pikromycin-forming), encoded by WP_004151384.1.
- 1-Naphthaldehyde + H2O + NAD+ <=> alpha-Naphthoic acid + 2 H+ + NADH in the cytoplasm. 1-Naphthaldehyde: NAD+ Oxidoreductase, encoded by WP_002920570.1 or WP_002913227.1 or KPNIH11_RS18430.
- alpha-Naphthoic acid + H+ + NADH + O2 => cis-1,2-Dihydroxy-1,2-dihydro-8-carboxynaphthalene + NAD+ in the cytoplasm. 1-Naphthoate Reductase, encoded by KPNIH11_RS20680.
- 2-Naphthaldehyde + H2O + NAD+ <=> beta-Naphthoic acid + 2 H+ + NADH in the cytoplasm. 2-Naphthaldehyde: NAD+ Oxidoreductase, encoded by WP_002920570.1 or WP_002913227.1 or KPNIH11_RS18430.
- 2-Methylbenzoic acid + H+ + NADH + O2 => 1,2-Dihydroxy-6-methylcyclohexa-3,5-dienecarboxylate + NAD+ in the cytoplasm. o-Toluate Reductase, encoded by KPNIH11_RS20680.
- H2O + Penicillin <=> H+ + Penicilloic acid in the cytoplasm. Penicillin hydrolase, encoded by KPNIH11_RS00335 or KPNIH11_RS16225 or KPNIH11_RS26955 or KPNIH11_RS03705.
- H2O + Penicillin G => Benzylpenicilloic acid + H+ in the cytoplasm. Penicillin G Hydrolase, encoded by KPNIH11_RS03705 or KPNIH11_RS00335 or KPNIH11_RS16225 or KPNIH11_RS26955.
- H2O + Paraoxon <=> 4-nitrophenolate + Diethylphosphoric acid + H+ in the cytoplasm. Paraoxon Hydrolase, encoded by WP_002923203.1 or KPNIH11_RS11625.
- H2O + Parathion <=> 4-nitrophenolate + Diethylthiophosphoric acid + H+ in the cytoplasm. Parathion Hydrolase, encoded by KPNIH11_RS11625 or WP_002923203.1.
- 2-Phenyl-1,3-propanediol monocarbamate + NAD+ <=> 3-Carbamoyl-2-phenylpropionaldehyde + H+ + NADH in the cytoplasm. 2-phenyl-1,3-propanediol monocarbamate:NAD+ oxidoreductase, encoded by WP_004151585.1 or WP_002901714.1 or WP_002886990.1 or KPNIH11_RS02940 or WP_002901258.1 or WP_004151164.1 or KPNIH11_RS16070 or WP_004151427.1 or KPNIH11_RS18090 or KPNIH11_RS13920 or KPNIH11_RS0128800 or WP_002904422.1 or KPNIH11_RS15000 or KPNIH11_RS07790.
- Styrene oxide <=> phenylacetaldehyde in the cytoplasm. Styrene-oxide isomerase, encoded by WP_002915711.1.
- H+ + NADH + O2 + Styrene => NAD+ + Styrene cis-glycol in the cytoplasm. Styrene Reductase, encoded by KPNIH11_RS20680.
- H+ + NADH + O2 + Trichlorobenzene A => NAD+ + 3,4,6-Trichloro-cis-1,2-dihydroxycyclohexa-3,5-diene in the cytoplasm. 1,2,4-Trichlorobenzene Reductase, encoded by KPNIH11_RS20680.
- NAD+ + trans-3-Chloro-2-propene-1-ol <=> H+ + NADH + trans-3-Chloroallyl aldehyde in the cytoplasm. trans-3-Chloro-2-propene-1-ol:NAD+ oxidoreductase, encoded by WP_004151585.1 or WP_002901714.1 or WP_002886990.1 or KPNIH11_RS02940 or WP_002901258.1 or WP_004151164.1 or WP_004151427.1 or KPNIH11_RS16070 or KPNIH11_RS18090 or KPNIH11_RS13920 or KPNIH11_RS0128800 or WP_002904422.1 or KPNIH11_RS15000 or KPNIH11_RS07790.
- Hydroxymethylbenzene|Phenylcarbinol|Phenylmethanol|Benzenemethanol|alpha-Hydroxytoluene|Benzyl alcohol + Oxidized ferredoxin + H2O <=> Reduced ferredoxin + O2 + Toluene in the cytoplasm. toluene, ferredoxin:oxygen oxidoreductase, encoded by WP_004151219.1.
- 6-Thioinosine 5-monophosphate + H2O + NAD+ <=> 6-Thioxanthine 5-monophosphate + H+ + NADH in the cytoplasm. 6-thioinosine 5-monophosphate:NAD+ oxidoreductase, encoded by WP_004151980.1.
- NADH + O2 + Toluene-4-sulfonate => 4-Methylcatechol + NAD+ + Sulfite in the cytoplasm. toluene-4-sulfonate,NADH:oxygen oxidoreductase (3,4-hydroxylating, sulfite-forming), encoded by KPNIH11_RS20680.
- H+ + NADPH + O2 + Toluate => cis-1,2-Dihydroxy-4-methylcyclohexa-3,5-diene-1-carboxylate + NADP+ in the cytoplasm. Toluate Reductase, encoded by KPNIH11_RS20680.
- ATP + Viomycin <=> ADP + H+ + O-Phosphoviomycin in the cytoplasm. ATP:viomycin O-phosphotransferase, encoded by WP_002884819.1 or KPNIH11_RS05790.

Subsystem: Xenobiotics metabolism